Folate biosynthesis in Lachnoclostridium phytofermentans 2 (metagenomic species pangenome msp_0115c)
Subsystem of Gut microbiome atlas model msp_0115c, a genome-scale metabolic model of Lachnoclostridium phytofermentans 2 (metagenomic species pangenome msp_0115c). It holds 6 reactions.
The model file names no subsystems; reactions are grouped by the subsystem or pathway that their identifiers have in BiGG, VMH, KEGG or MetaCyc, so a group may be only a fragment of its pathway.

reaction | equation | compartment | EC | gene rule | PMID
Tetrahydrofolate:L-glutamate gamma-ligase (ADP-forming) | ATP + L-Glutamate + Tetrahydrofolate -> ADP + Phosphate + H+ + THF-L-glutamate | cytosol | 6.3.2.17 | - | -
7,8-dihydropteroate:L-glutamate ligase (ADP-forming) | ATP + L-Glutamate + Dihydropteroate -> ADP + Phosphate + H+ + Dihydrofolate | cytosol | 6.3.2.12, 6.3.2.17 | - | -
ATP:2-amino-4-hydroxy-6-hydroxymethyl-7,8-dihydropteridine | ATP + 6-hydroxymethyl dihydropterin -> AMP + 2-Amino-4-hydroxy-6-hydroxymethyl-7-8-dihydropteridinediphosphate | cytosol | 2.7.6.3 | - | -
2-Amino-4-hydroxy-6-(erythro-1,2,3-trihydroxypropyl) | 7,8-Dihydroneopterin 3'-triphosphate <-> H+ + Triphosphate + 6-Pyruvoyltetrahydropterin | cytosol | 4.2.3.12 | - | -
2-Amino-4-hydroxy-6-(erythro-1,2,3-trihydroxypropyl) | 3 H2O + 7,8-Dihydroneopterin 3'-triphosphate -> 3 Phosphate + 3 H+ + Dihydroneopterin | cytosol | 3.1.3.1 | - | -
4-amino-4-deoxychorismate pyruvate-lyase | ADC -> Pyruvate + H+ + ABEE | cytosol | 4.1.3.38 | - | -